AGORA2 Cutibacterium acnes HL056PA1: Unassigned
Organism: Cutibacterium acnes HL056PA1
5 reactions and 21 genes.

1. Propanoate:CoA ligase (AMP-forming) irreversible (r0318i)
   ATP + H+ + Propionate => Propinol adenylate + Diphosphate  (cytosol)
   Genes: HMPREF9617_RS12295 or HMPREF9617_RS06300 or HMPREF9617_RS06305

2. Propinol Adenylate:Coa Ligase (AMP-Forming) Ec:6.2.1.17 Ec:6.2.1.1 (r0220)
   Propinol adenylate + CoA <=> AMP + H+ + Propanoyl-CoA  (cytosol)
   Genes: HMPREF9617_RS06305 or HMPREF9617_RS06300 or HMPREF9617_RS12295

3. ATP:(R)-Glycerate 3-Phosphotransferase Ec:2.7.1.31 (r0339)
   ATP + D-glycerate => 3-Phospho-D-glycerate + ADP + H+  (cytosol)
   Genes: (HMPREF9617_RS02010 or HMPREF9617_RS07660 or HMPREF9617_RS01545 or WP_075261213.1 or HMPREF9617_RS12265 or HMPREF9617_RS04690 or HMPREF9617_RS05400 or HMPREF9617_RS06190 or HMPREF9617_RS11985 or HMPREF9617_RS05360 or HMPREF9617_RS07470 or HMPREF9617_RS06495 or HMPREF9617_RS12895 or HMPREF9617_RS06485 or HMPREF9617_RS08390) or (HMPREF9617_RS04735 or WP_002520548.1)

4. Isocitrate:NADP+ Oxidoreductase (Decarboxylating) Ec:1.1.1.42 (r0422)
   Isocitrate + NADP+ <=> oxalatosuccinate(3-) + H+ + NADPH  (cytosol)
   Genes: HMPREF9617_RS02645

5. Oxalosuccinate:NADP+ Oxidoreductase (Decarboxylating) Ec:1.1.1.42 (r0082)
   oxalatosuccinate(3-) + H+ => 2-Oxoglutarate + CO2  (cytosol)
   Genes: HMPREF9617_RS02645

Genes: HMPREF9617_RS02645, HMPREF9617_RS06305, HMPREF9617_RS06300, HMPREF9617_RS12295, HMPREF9617_RS02010, HMPREF9617_RS07660, HMPREF9617_RS01545, WP_075261213.1, HMPREF9617_RS12265, HMPREF9617_RS04690, HMPREF9617_RS05400, HMPREF9617_RS06190, HMPREF9617_RS11985, HMPREF9617_RS05360, HMPREF9617_RS07470, HMPREF9617_RS06495, HMPREF9617_RS12895, HMPREF9617_RS06485, HMPREF9617_RS08390, HMPREF9617_RS04735, WP_002520548.1